One subsystem of EMBL GEMs Holdemania massiliensis AP2, a genome-scale metabolic model of Holdemania massiliensis AP2: 9 reactions and 1 gene.
The model file names no subsystems; reactions are grouped by the subsystem or pathway that their identifiers have in BiGG, VMH, KEGG or MetaCyc, so a group may be only a fragment of its pathway.

1. 1,4-alpha-D-glucan transport via diffusion (extracellular to periplasm) irreversible, EC 2.4.1.161
   1,4-alpha-D-glucan [extracellular space] => 1,4-alpha-D-glucan [periplasm]

2. Fe-enterobactin transport via ton system (extracellular)
   Fe-enterobactin [extracellular space] + H+ [periplasm] => H+ [cytosol] + Fe-enterobactin [periplasm]

3. Hexadecanoate transport via facilitated irreversible diffusion (extracellular to periplasm)
   Hexadecanoate (n-C16:0) [extracellular space] => Hexadecanoate (n-C16:0) [periplasm]

4. Hexadecenoate transport via facilitated irreversible diffusion (extracellular to periplasm)
   Hexadecenoate (n-C16:1) [extracellular space] => Hexadecenoate (n-C16:1) [periplasm]

5. 4-hydroxyphenylacetate transport via diffusion (extracellular to periplasm)
   4-Hydroxyphenylacetate [extracellular space] <=> 4-Hydroxyphenylacetate [periplasm]
   Genes: WP_081587887.1

6. Octadecanoate transport via facilitated irreversible diffusion (extracellular to periplasm)
   Octadecanoate (n-C18:0) [extracellular space] => Octadecanoate (n-C18:0) [periplasm]

7. Octadecenoate (n-C18:1) transport via facilitated irreversible diffusion (extracellular to periplasm)
   Octadecenoate (n-C18:1) [extracellular space] => Octadecenoate (n-C18:1) [periplasm]

8. Salmochelin S4 Fe III transport via ton system extracellular
   H+ [periplasm] + Salmochelin-S4-Fe-III [extracellular space] => H+ [cytosol] + Salmochelin-S4-Fe-III [periplasm]

9. Tetradecenoate transport via facilitated irreversible diffusion (extracellular to periplasm)
   Tetradecenoate (n-C14:1) [extracellular space] => Tetradecenoate (n-C14:1) [periplasm]

Subsystem: Transport, Outer Membrane